# D-Amino acid metabolism - Methanococcus maripaludis KA1
KEGG pathway mmak00470
Organism: Methanococcus maripaludis KA1 (Prokaryotes > Archaea > Methanobacteriota > Methanococcus)
Projected from a reference pathway through KEGG orthologs, so not all of it need apply to this organism.
Class: Metabolism > Metabolism of other amino acids

## Reactions
  L-Alanine <=> D-Alanine (R00401, EC 5.1.1.1). Catalysed by alanine racemase: alr (MMKA1_17380).
  D-Glutamine => D-Glutamate. D-Glutamine + H2O <=> D-Glutamate + Ammonia (R01579, EC 3.5.1.2). Catalysed by phosphoribosylformylglycinamidine synthase subunit PurQ / glutaminase: purQ (MMKA1_01830).
  LL-2,6-Diaminoheptanedioate <=> meso-2,6-Diaminoheptanedioate (R02735, EC 5.1.1.7). Catalysed by diaminopimelate epimerase: dapF (MMKA1_10150).
  meso-2,6-Diaminoheptanedioate => L-Lysine. meso-2,6-Diaminoheptanedioate <=> L-Lysine + CO2 (R00451, EC 4.1.1.20). Catalysed by diaminopimelate decarboxylase: lysA (MMKA1_13750).
